Nicotinate and nicotinamide metabolism in Lactobacillus johnsonii pf01
Subsystem of Lactobacillus johnsonii pf01 (Tjmoutinho/Lactobacillus), a genome-scale metabolic model of Lactobacillus johnsonii pf01. It holds 8 reactions and 7 genes.
The model file names no subsystems; reactions are grouped by the subsystem or pathway that their identifiers have in BiGG, VMH, KEGG or MetaCyc, so a group may be only a fragment of its pathway.

- H2O + Nicotinamide => NH3 + Niacin in the cytosol. Nicotinamide amidohydrolase (EC 3.5.1.19, 3.5.1.4), encoded by 1037411_._3_._peg_._583.
- PPi + Nicotinate ribonucleotide <=> PRPP + Niacin in the cytosol. Nicotinate D-ribonucleotide:diphosphate phosphoribosyltransferase (EC 2.4.2.11), encoded by 1037411_._3_._peg_._1184.
- H+ + PRPP + Quinolinate => CO2 + PPi + Nicotinate ribonucleotide in the cytosol. Nicotinate-nucleotide:pyrophosphate phosphoribosyltransferase (carboxylating) (EC 2.4.2.19), encoded by 1037411_._3_._peg_._1753.
- ATP + Nicotinate ribonucleotide <=> PPi + Deamido-NAD in the cytosol. ATP:nicotinamide-nucleotide adenylyltransferase (EC 2.7.7.1, 2.7.7.18), encoded by 1037411_._3_._peg_._1088 or 1037411_._3_._peg_._1088.
- ATP + NH3 + Deamido-NAD => NAD + PPi + AMP + 2 H+ in the cytosol. deamido-NAD+:ammonia ligase (AMP-forming) (EC 6.3.1.5, 6.3.5.1), encoded by 1037411_._3_._peg_._1183.
- ATP + N-Ribosylnicotinamide <=> ADP + H+ + Nicotinamide ribonucleotide in the cytosol. ATP:N-ribosylnicotinamide 5'-phosphotransferase (EC 2.7.1.22), encoded by 1037411_._3_._peg_._477.
- ATP + Nicotinamide ribonucleotide <=> NAD + PPi in the cytosol. ATP:nicotinamide-nucleotide adenylyltransferase (EC 2.7.7.1, 2.7.7.18), encoded by 1037411_._3_._peg_._1088.
- ATP + NAD <=> NADP + ADP + H+ in the cytosol. ATP:NAD+ 2'-phosphotransferase (EC 2.7.1.23), encoded by 1037411_._3_._peg_._1037.